Fructose and mannose metabolism in Prevotella intermedia
Subsystem of 28131.7 (emmamglass/PATHGENN), a genome-scale metabolic model of Prevotella intermedia. It holds 10 reactions and 15 genes.
The model file names no subsystems; reactions are grouped by the subsystem or pathway that their identifiers have in BiGG, VMH, KEGG or MetaCyc, so a group may be only a fragment of its pathway.
Identifiers like pit:PIN17_A1440 are KEGG genes, often of other species, which seem to stand in for this genome's matching genes.

- GTP + D-Mannose1-phosphate => GDP-mannose + PPi in the cytosol. Mannose-1-Phosphate Guanylyltransferase (EC 2.7.7.13), encoded by pit:PIN17_A1440 or pet:PEIBARAKI_6548 or pit:PIN17_A0702 or ful:C4N20_04100.
- GDP-mannose => H2O + GDP-4-dehydro-D-rhamnose in the cytosol. GDP-D-mannose 4,6-dehydratase (EC 4.2.1.47), encoded by pit:PIN17_A1441.
- GDP-4-dehydro-D-rhamnose + NADPH + H+ <=> GDP-L-fucose + NADP in the cytosol. GDP-L-fucose synthase (EC 1.1.1.271), encoded by pit:PIN17_A1544.
- D-Mannose1-phosphate <=> D-mannose-6-phosphate in the cytosol. D-Mannose 6-phosphate 1,6-phosphomutase (EC 5.4.2.8), encoded by lmf:LMOf2365_1901 or pit:PIN17_0458.
- D-mannose-6-phosphate <=> 6-O-phosphonato-beta-D-fructofuranose in the cytosol. D-mannose-6-phosphate aldose-ketose-isomerase (EC 5.3.1.8), encoded by pit:PIN17_A1239 or nab:B1sIIB91_02610.
- D-Fructose + ATP <=> 6-O-phosphonato-beta-D-fructofuranose + ADP + H+ in the cytosol. ATP:D-fructose 6-phosphotransferase (EC 2.7.1.1, 2.7.1.4), encoded by pit:PIN17_A0136.
- PPi + 6-O-phosphonato-beta-D-fructofuranose <=> Phosphate + H+ + 1,6-di-O-phosphonato-beta-D-fructofuranose in the cytosol. Diphosphate:Beta-D-Fructose-6-Phosphate 1-Phosphotransferase (EC 2.7.1.90), encoded by pit:PIN17_A1389.
- Levan + H2O <=> D-Fructose in the cytosol. beta-D-Fructan fructohydrolase (EC 3.2.1.80), encoded by pit:PIN17_A0134.
- D-fructose-1-phosphate <=> D-Glyceraldehyde + Glycerone-phosphate in the cytosol. D-Fructose 1-phosphate D-glyceraldehyde-3-phosphate-lyase (EC 4.1.2.13), encoded by pit:PIN17_A1057.
- D-Allose 6-phosphate <=> Allulose 6-phosphate in the cytosol. D-Allose-6-Phosphate Aldose-Ketose-Isomerase (EC 5.3.1.-), encoded by pit:PIN17_A1359.

Genes: pit:PIN17_A1440, pet:PEIBARAKI_6548, pit:PIN17_A0702, ful:C4N20_04100, pit:PIN17_A1544, lmf:LMOf2365_1901, pit:PIN17_0458, pit:PIN17_A0136, pit:PIN17_A1441, pit:PIN17_A1239, nab:B1sIIB91_02610, pit:PIN17_A0134, pit:PIN17_A1057, pit:PIN17_A1359, pit:PIN17_A1389